L_lactis_310 (DriesClose/Validation-PaRMMoSaHN): methylglyoxal degradation VI
Organism: an organism or community that the file does not name
5 reactions and 4 genes.

reaction | equation | compartment | EC | gene rule | PMID
1,2-Ethanediol:NAD+ oxidoreductase | NAD + 1,2-Ethanediol <-> H+ + NADH + Glycolaldehyde | cytosol | 1.1.1.77 | MAHDIM_12250 | -
Propane-1,2-diol:NAD+ oxidoreductase | NAD + 1,2-Propanediol <-> H+ + NADH + L-Lactaldehyde | cytosol | 1.1.1.77 | MAHDIM_12250 | -
(S)-Propane-1,2-diol:NAD+ oxidoreductase | NAD + (2S)-propane-1,2-diol <-> H+ + NADH + L-Lactaldehyde | cytosol | 1.1.1.77 | MAHDIM_12250 | -
(R)-Propane-1,2-diol:NAD+ oxidoreductase | NAD + (R)-1,2-Propanediol <-> H+ + NADH + D-Lactaldehyde | cytosol | 1.1.1.77 | MAHDIM_12250 | -
(R)-Lactaldehyde:NAD+ oxidoreductase | NAD + D-Lactaldehyde <-> H+ + NADH + 2-Oxopropanal | cytosol | 1.1.1.78 | MAHDIM_01965 or MAHDIM_02315 or MAHDIM_10890 | -

Genes: MAHDIM_12250, MAHDIM_01965, MAHDIM_02315, MAHDIM_10890